Cardiolipin Biosynthesis CL(i-13:0/14:0/i-15:0/a-25:0) (SMP0310674, PW316331)

Organism: Mus musculus
Category: Metabolite Pathway / Metabolic
Propagated by homology from PW233279

Summary:
Cardiolipin (CL) is an important component of the inner mitochondrial membrane where it constitutes about 20% of the total lipid composition. It is essential for the optimal function of numerous enzymes that are involved in mitochondrial energy metabolism (Wikipedia). Cardiolipin biosynthesis occurs mainly in the mitochondria, but there also exists an alternative synthesis route for CDP-diacylglycerol that takes place in the endoplasmic reticulum. This second route may supplement this pathway. All membrane-localized enzymes are coloured dark green in the image. First, dihydroxyacetone phosphate (or glycerone phosphate) from glycolysis is used by the cytosolic enzyme glycerol-3-phosphate dehydrogenase [NAD(+)] to synthesize sn-glycerol 3-phosphate. Second, the mitochondrial outer membrane enzyme glycerol-3-phosphate acyltransferase esterifies an acyl-group to the sn-1 position of sn-glycerol 3-phosphate to form 1-acyl-sn-glycerol 3-phosphate (lysophosphatidic acid or LPA). Third, the enzyme 1-acyl-sn-glycerol-3-phosphate acyltransferase converts LPA into phosphatidic acid (PA or 1,2-diacyl-sn-glycerol 3-phosphate) by esterifying an acyl-group to the sn-2 position of the glycerol backbone. PA is then transferred to the inner mitochondrial membrane to continue cardiolipin synthesis. Fourth, magnesium-dependent phosphatidate cytidylyltransferase catalyzes the conversion of PA into CDP-diacylglycerol. Fifth, CDP-diacylglycerol--glycerol-3-phosphate 3-phosphatidyltransferase synthesizes phosphatidylglycerophosphate (PGP). Sixth, phosphatidylglycerophosphatase and protein-tyrosine phosphatase dephosphorylates PGP to form phosphatidylglycerol (PG). Last, cardiolipin synthase catalyzes the synthesis of cardiolipin by transferring a phosphatidyl group from a second CDP-diacylglycerol to PG. It requires a divalent metal cation cofactor.

Proteins:
Glycerol-3-phosphate dehydrogenase [NAD(+)], cytoplasmic (Gpd1, P13707); Glycerol-3-phosphate dehydrogenase [NAD(+)], cytoplasmic (Gpd1, Q5DTS5); 1-Acyl-sn-glycerol-3-phosphate acyltransferase epsilon (Agpat5, Q9D1E8); 1-acyl-sn-glycerol-3-phosphate acyltransferase epsilon (Agpat5, Q8CGN6); Phosphatidate cytidylyltransferase 2 (Cds2, Q99L43); Phosphatidate cytidylyltransferase 2 (Cds2, Q6NSU1); CDP-diacylglycerol--glycerol-3-phosphate 3-phosphatidyltransferase, mitochondrial (Pgs1, Q8BHF7); CDP-diacylglycerol--glycerol-3-phosphate 3-phosphatidyltransferase, mitochondrial (Pgs1, Q8R4R7); Phosphatidylglycerophosphatase and protein-tyrosine phosphatase 1 (Ptpmt1, Q66GT5); Phosphatidylglycerophosphatase and protein-tyrosine phosphatase 1 (Ptpmt1, Q9D622); Glycerol-3-phosphate acyltransferase; Cardiolipin synthase

Genes in the diagram:
Gpam, Crls1

Metabolites:
CDP-DG(i-15:0/a-25:0); Coenzyme A; Cytidine monophosphate; Cytidine triphosphate; Dihydroxyacetone phosphate; Glycerol 3-phosphate; Hydrogen Ion; Isotridecanoyl-CoA; LysoPA(i-13:0/0:0); NAD; NADH; PG(16:0/16:0); Phosphate; Pyrophosphate; Tetradecanoyl-CoA ; Water

Reactions among these elements:
1. Dihydroxyacetone phosphate + NADH => Glycerol 3-phosphate + NAD; catalyst: Glycerol-3-phosphate dehydrogenase [NAD(+)], cytoplasmic (Gpd1)
2. Isotridecanoyl-CoA + Glycerol 3-phosphate => Coenzyme A + LysoPA(i-13:0/0:0); catalyst: Glycerol-3-phosphate acyltransferase

References:
PMID 3027100, PMID 3755721, PMID 3015943, PMID 1721057, PMID 16682971, PMID 16141072